# Cardiolipin Biosynthesis CL(i-13:0/i-16:0/18:2(9Z,11Z)/i-21:0) (SMP0058202, PW059127)

Organism: Homo sapiens
Category: Metabolite Pathway / Disease

## Reactions and transport
1. NADH + Dihydroxyacetone phosphate + Hydrogen Ion => NAD + Glycerol 3-phosphate; enzyme: Glycerol-3-phosphate dehydrogenase [NAD(+)], cytoplasmic (GPD1)
2. Isotridecanoyl-CoA + Glycerol 3-phosphate => Coenzyme A + LPA(i-13:0/0:0); enzyme: Glycerol-3-phosphate acyltransferase 1, mitochondrial (GPAM)
3. LPA(i-13:0/0:0) + Isohexadecanoyl-CoA => Coenzyme A + PA(i-13:0/i-16:0); enzyme: 1-acyl-sn-glycerol-3-phosphate acyltransferase epsilon (AGPAT5)
4. PA(i-13:0/i-16:0) + Cytidine triphosphate => CDP-DG(i-13:0/i-16:0) + Pyrophosphate; enzyme: Phosphatidate cytidylyltransferase 2 (CDS2); EC 2.7.7.41
5. CDP-DG(i-13:0/i-16:0) + Glycerol 3-phosphate => Cytidine monophosphate + PGP(i-13:0/i-16:0); enzyme: CDP-diacylglycerol--glycerol-3-phosphate 3-phosphatidyltransferase, mitochondrial (PGS1); EC 2.7.8.5
6. Water + PGP(i-13:0/i-16:0) => PG(i-13:0/i-16:0) + Phosphate; enzyme: Phosphatidylglycerophosphatase and protein-tyrosine phosphatase 1 (PTPMT1)
7. PG(i-13:0/i-16:0) + CDP-DG(18:2(9Z,11Z)/i-21:0) => Cytidine monophosphate + CL(i-13:0/i-16:0/18:2(9Z,11Z)/i-21:0); enzyme: Cardiolipin synthase (CRLS1)

## Linked pathways
Glycolysis via Dihydroxyacetone phosphate

## Proteins
Phosphatidate cytidylyltransferase 2 (CDS2, O95674); Cardiolipin synthase (CRLS1, Q9UJA2); CDP-diacylglycerol--glycerol-3-phosphate 3-phosphatidyltransferase, mitochondrial (PGS1, Q32NB8); Glycerol-3-phosphate acyltransferase 1, mitochondrial (GPAM, Q9HCL2); Glycerol-3-phosphate dehydrogenase [NAD(+)], cytoplasmic (GPD1, P21695); Phosphatidylglycerophosphatase and protein-tyrosine phosphatase 1 (PTPMT1, Q8WUK0); 1-acyl-sn-glycerol-3-phosphate acyltransferase epsilon (AGPAT5, Q9NUQ2)

## Metabolites
CDP-DG(18:2(9Z,11Z)/i-21:0); CDP-DG(i-13:0/i-16:0); CL(i-13:0/i-16:0/18:2(9Z,11Z)/i-21:0); Coenzyme A; Cytidine monophosphate; Cytidine triphosphate; Dihydroxyacetone phosphate; Glycerol 3-phosphate; Hydrogen Ion; Isohexadecanoyl-CoA; Isotridecanoyl-CoA; LPA(i-13:0/0:0); NAD; NADH; PA(i-13:0/i-16:0); PG(i-13:0/i-16:0); PGP(i-13:0/i-16:0); Phosphate; Pyrophosphate; Water

## Description
Cardiolipin (CL) is an important component of the inner mitochondrial membrane where it constitutes about 20% of the total lipid composition. It is essential for the optimal function of numerous enzymes that are involved in mitochondrial energy metabolism. (Wikipedia) Cardiolipin biosynthesis occurs mainly in the mitochondria, but there also exists an alternative synthesis route for CDP-diacylglycerol that takes place in the endoplasmic reticulum. This second route may supplement this pathway. All membrane-localized enzymes are coloured dark green in the image. First, dihydroxyacetone phosphate (or glycerone phosphate) from glycolysis is used by the cytosolic enzyme glycerol-3-phosphate dehydrogenase [NAD(+)] to synthesize sn-glycerol 3-phosphate. Second, the mitochondrial outer membrane enzyme glycerol-3-phosphate acyltransferase esterifies an acyl-group to the sn-1 position of sn-glycerol 3-phosphate to form 1-acyl-sn-glycerol 3-phosphate (lysophosphatidic acid or LPA). Third, the enzyme 1-acyl-sn-glycerol-3-phosphate acyltransferase converts LPA into phosphatidic acid (PA or 1,2-diacyl-sn-glycerol 3-phosphate) by esterifying an acyl-group to the sn-2 position of the glycerol backbone. PA is then transferred to the inner mitochondrial membrane to continue cardiolipin synthesis. Fourth, magnesium-dependent phosphatidate cytidylyltransferase catalyzes the conversion of PA into CDP-diacylglycerol. Fifth, CDP-diacylglycerol--glycerol-3-phosphate 3-phosphatidyltransferase synthesizes phosphatidylglycerophosphate (PGP). Sixth, phosphatidylglycerophosphatase and protein-tyrosine phosphatase dephosphorylates PGP to form phosphatidylglycerol (PG). Last, cardiolipin synthase catalyzes the synthesis of cardiolipin by transferring a phosphatidyl group from a second CDP-diacylglycerol to PG. It requires a divalent metal cation cofactor. Newly synthesized cardiolipins undergo remodeling, a process carried out by the enzyme tafazzin. A mutated tafazzin gene disrupts this post-synthetic remodeling and causes Barth syndrome (BTHS), an X-linked human disease (PMID: 16973164). BTHS patients seem to lack acyl specificity and consequently, many potential cardiolipin species can exist (PMID: 16226238).

## References
PMID 16678169, PMID 21173190, PMID 22409430, PMID 18238778, PMID 16460752, PMID 24549054, PMID 7772607, PMID 14702039, PMID 17974005